Organism: Homo sapiens
Category: Metabolite Pathway / Metabolic

Description
A triglyceride (TG, triacylglycerol, TAG, or triacylglyceride) is an ester derived from glycerol and three fatty acids. Triglycerides are the main constituents of body fat in humans and other animals, as well as vegetable fat. They are also present in the blood to enable the bidirectional transference of adipose fat and blood glucose from the liver, and are a major component of human skin oils. (Wikipedia) De novo biosynthesis of triglycerides is also known as the phosphatidic acid pathway, and it is mainly associated with the liver and adipose tissue. All membrane-localized enzymes are coloured dark green in the image. First, dihydroxyacetone phosphate (or glycerone phosphate) from glycolysis is used by the cytosolic enzyme glycerol-3-phosphate dehydrogenase [NAD(+)] to synthesize sn-glycerol 3-phosphate. Second, the mitochondrial outer membrane enzyme glycerol-3-phosphate acyltransferase esterifies an acyl-group to the sn-1 position of sn-glycerol 3-phosphate to form 1-acyl-sn-glycerol 3-phosphate (lysophosphatidic acid or LPA). The next three steps are localized to the endoplasmic reticulum membrane. The enzyme 1-acyl-sn-glycerol-3-phosphate acyltransferase converts LPA into phosphatidic acid (1,2-diacyl-sn-glycerol 3-phosphate) by esterifying an acyl-group to the sn-2 position of the glycerol backbone. Next, magnesium-dependent phosphatidate phosphatase catalyzes the conversion of phosphatidic acid into diacylglycerol. Last, the enzyme diacylglycerol O-acyltransferase synthesizes triacylglycerol from diacylglycerol and a fatty acyl-CoA.

Reactions
1. NADH + Dihydroxyacetone phosphate + Hydrogen Ion => NAD + Glycerol 3-phosphate; catalysed by Glycerol-3-phosphate dehydrogenase [NAD(+)], cytoplasmic (GPD1)
2. Tetradecanoyl-CoA + Glycerol 3-phosphate => Coenzyme A + LPA(14:0/0:0); catalysed by Glycerol-3-phosphate acyltransferase 1, mitochondrial (GPAM)
3. LPA(14:0/0:0) + Eicosatetraenoyl-CoA => Coenzyme A + PA(14:0/20:4(8Z,11Z,14Z,17Z)); catalysed by 1-acyl-sn-glycerol-3-phosphate acyltransferase alpha (AGPAT1)
4. Water + PA(14:0/20:4(8Z,11Z,14Z,17Z)) => DG(14:0/20:4(8Z,11Z,14Z,17Z)/0:0) + Phosphate; catalysed by Phosphatidate phosphatase LPIN1 (LPIN1)
5. DG(14:0/20:4(8Z,11Z,14Z,17Z)/0:0) + gamma-Linolenoyl-CoA => Coenzyme A + TG(14:0/20:4(8Z,11Z,14Z,17Z)/18:3(6Z,9Z,12Z)); catalysed by Diacylglycerol O-acyltransferase 1 (DGAT1)

Linked pathways
Glycolysis via Dihydroxyacetone phosphate

Proteins
Glycerol-3-phosphate acyltransferase 1, mitochondrial (GPAM, Q9HCL2); Glycerol-3-phosphate dehydrogenase [NAD(+)], cytoplasmic (GPD1, P21695); 1-acyl-sn-glycerol-3-phosphate acyltransferase alpha (AGPAT1, Q99943); Diacylglycerol O-acyltransferase 1 (DGAT1, O75907); Phosphatidate phosphatase LPIN1 (LPIN1, Q14693)

Metabolites
Coenzyme A; DG(14:0/20:4(8Z,11Z,14Z,17Z)/0:0); Dihydroxyacetone phosphate; Eicosatetraenoyl-CoA; Glycerol 3-phosphate; Hydrogen Ion; LPA(14:0/0:0); NAD; NADH; PA(14:0/20:4(8Z,11Z,14Z,17Z)); Phosphate; TG(14:0/20:4(8Z,11Z,14Z,17Z)/18:3(6Z,9Z,12Z)); Tetradecanoyl-CoA; Water; gamma-Linolenoyl-CoA

References
PMID 18238778, PMID 21873652, PMID 16214399, PMID 8944226, PMID 24549054, PMID 7772607, PMID 14702039, PMID 17974005

Pathway: De Novo Triacylglycerol Biosynthesis TG(14:0/20:4(8Z,11Z,14Z,17Z)/18:3(6Z,9Z,12Z)) (SMP0016831, PW017706)